Metabolic pathways - Pseudomonas sp. StFLB209 (part 4 of 10)
KEGG pathway pses01100
Organism: Pseudomonas sp. StFLB209 (Prokaryotes > Bacteria > other Gammaproteobacteria > Pseudomonas)
Projected from a reference pathway through KEGG orthologs, so not all of it need apply to this organism.

## NAD biosynthesis, aspartate => quinolinate => NAD (module M00115, complete in this genome)
Step 3: Quinolinate <=> Nicotinate D-ribonucleotide. Nicotinate D-ribonucleotide + Diphosphate + CO2 <=> Quinolinate + 5-Phospho-alpha-D-ribose 1-diphosphate (R03348, EC 2.4.2.19). Catalysed by nicotinate-nucleotide pyrophosphorylase (carboxylating): PSCI_2779.
Step 4: Nicotinate D-ribonucleotide <=> Deamino-NAD+. ATP + Nicotinate D-ribonucleotide <=> Diphosphate + Deamino-NAD+ (R03005, EC 2.7.7.18). Catalysed by nicotinate-nucleotide adenylyltransferase: nadD (PSCI_2571), PSCI_4522.
Step 5: Deamino-NAD+ <=> NAD+. ATP + Deamino-NAD+ + Ammonia <=> AMP + Diphosphate + NAD+ (R00189, EC 6.3.1.5). Catalysed by NAD+ synthase: nadE (PSCI_2385), nadE (PSCI_4519).

## Coenzyme A biosynthesis, pantothenate => CoA (module M00120, complete in this genome)
Step 1: Pantothenate <=> D-4'-Phosphopantothenate. ATP + Pantothenate <=> ADP + D-4'-Phosphopantothenate (R03018, EC 2.7.1.33). Catalysed by type III pantothenate kinase: PSCI_1205.
Step 2: D-4'-Phosphopantothenate <=> (R)-4'-Phosphopantothenoyl-L-cysteine. CTP + D-4'-Phosphopantothenate + L-Cysteine <=> CMP + Diphosphate + (R)-4'-Phosphopantothenoyl-L-cysteine (R04231, EC 6.3.2.5). Catalysed by phosphopantothenoylcysteine decarboxylase / phosphopantothenate---cysteine ligase: PSCI_1589.
Step 3: (R)-4'-Phosphopantothenoyl-L-cysteine <=> Pantetheine 4'-phosphate. (R)-4'-Phosphopantothenoyl-L-cysteine <=> Pantetheine 4'-phosphate + CO2 (R03269, EC 4.1.1.36). Catalysed by phosphopantothenoylcysteine decarboxylase / phosphopantothenate---cysteine ligase: PSCI_1589.
Step 4: Pantetheine 4'-phosphate <=> Dephospho-CoA. ATP + Pantetheine 4'-phosphate <=> Diphosphate + Dephospho-CoA (R03035, EC 2.7.7.3). Catalysed by pantetheine-phosphate adenylyltransferase: coaD (PSCI_2174).
Step 5: Dephospho-CoA <=> CoA. ATP + Dephospho-CoA <=> ADP + CoA (R00130, EC 2.7.1.24). Catalysed by dephospho-CoA kinase: coaE (PSCI_0995).

## Biotin biosynthesis, pimeloyl-ACP/CoA => biotin (module M00123, complete in this genome)
Step 1: Pimeloyl-[acyl-carrier protein] <=> 8-Amino-7-oxononanoate. Pimeloyl-[acyl-carrier protein] + L-Alanine <=> 8-Amino-7-oxononanoate + Acyl-carrier protein + CO2 (R10124, EC 2.3.1.47). Catalysed by 8-amino-7-oxononanoate synthase: PSCI_1291.
Step 2: New starting compound: Pimeloyl-CoA <=> 8-Amino-7-oxononanoate. Pimeloyl-CoA + L-Alanine <=> 8-Amino-7-oxononanoate + CoA + CO2 (R03210, EC 2.3.1.47). Catalysed by 8-amino-7-oxononanoate synthase: PSCI_1291.
Step 3: 8-Amino-7-oxononanoate <=> 7,8-Diaminononanoate. S-Adenosyl-L-methionine + 8-Amino-7-oxononanoate <=> S-Adenosyl-4-methylthio-2-oxobutanoate + 7,8-Diaminononanoate (R03231, EC 2.6.1.62). Catalysed by adenosylmethionine---8-amino-7-oxononanoate aminotransferase: PSCI_1321.
Step 4: 7,8-Diaminononanoate <=> Dethiobiotin. ATP + 7,8-Diaminononanoate + CO2 <=> ADP + Orthophosphate + Dethiobiotin (R03182, EC 6.3.3.3). Catalysed by dethiobiotin synthetase: bioD (PSCI_1288).
Step 5: Dethiobiotin <=> Biotin. Dethiobiotin + Sulfur donor + 2 S-Adenosyl-L-methionine + 2 e- + 2 H+ <=> Biotin + 2 L-Methionine + 2 5'-Deoxyadenosine (R01078, EC 2.8.1.6). Catalysed by biotin synthase: PSCI_1292.

## Homoprotocatechuate degradation, homoprotocatechuate => 2-oxohept-3-enedioate (module M00533, complete in this genome)
Step 1: 3,4-Dihydroxyphenylacetate <=> 2-Hydroxy-5-carboxymethylmuconate semialdehyde. 3,4-Dihydroxyphenylacetate + Oxygen <=> 2-Hydroxy-5-carboxymethylmuconate semialdehyde (R03303, EC 1.13.11.15). Catalysed by 3,4-dihydroxyphenylacetate 2,3-dioxygenase: hpaD (PSCI_3409).
Step 2: 2-Hydroxy-5-carboxymethylmuconate semialdehyde <=> 5-Carboxymethyl-2-hydroxymuconate. 2-Hydroxy-5-carboxymethylmuconate semialdehyde + NAD+ + H2O <=> 5-Carboxymethyl-2-hydroxymuconate + NADH + H+ (R04418, EC 1.2.1.60). Catalysed by 5-carboxymethyl-2-hydroxymuconic-semialdehyde dehydrogenase: PSCI_3410.
Step 3: 5-Carboxymethyl-2-hydroxymuconate <=> 5-Carboxy-2-oxohept-3-enedioate (R04379, EC 5.3.3.10). Catalysed by 5-carboxymethyl-2-hydroxymuconate isomerase: PSCI_0281, PSCI_3408.
Step 4: 5-Carboxy-2-oxohept-3-enedioate <=> 2-Hydroxyhepta-2,4-dienedioate. 5-Carboxy-2-oxohept-3-enedioate <=> 2-Hydroxyhepta-2,4-dienedioate + CO2 (R04380, EC 4.1.1.68). Catalysed by 5-oxopent-3-ene-1,2,5-tricarboxylate decarboxylase / 2-hydroxyhepta-2,4-diene-1,7-dioate isomerase: PSCI_3411, PSCI_3412.
Step 5: 2-Hydroxyhepta-2,4-dienedioate <=> 2-Oxohept-3-enedioate. 2-Oxohept-3-enedioate <=> 2-Hydroxyhepta-2,4-dienedioate (R04134, EC 5.3.3.-). Catalysed by 5-oxopent-3-ene-1,2,5-tricarboxylate decarboxylase / 2-hydroxyhepta-2,4-diene-1,7-dioate isomerase: PSCI_3411, PSCI_3412.

## Galactonate degradation, De Ley-Doudoroff pathway, galactonate => glycerate-3P (module M00552, complete in this genome)
Step 1: D-Galactonate <=> 2-Dehydro-3-deoxy-D-galactonate. D-Galactonate <=> 2-Dehydro-3-deoxy-D-galactonate + H2O (R03033, EC 4.2.1.6). Catalysed by galactonate dehydratase: PSCI_3817.
Step 2: 2-Dehydro-3-deoxy-D-galactonate <=> 2-Dehydro-3-deoxy-6-phospho-D-galactonate. ATP + 2-Dehydro-3-deoxy-D-galactonate <=> ADP + 2-Dehydro-3-deoxy-6-phospho-D-galactonate (R03387, EC 2.7.1.58). Catalysed by 2-dehydro-3-deoxygalactonokinase: PSCI_3815.
Step 3: 2-Dehydro-3-deoxy-6-phospho-D-galactonate <=> D-Glyceraldehyde 3-phosphate. 2-Dehydro-3-deoxy-6-phospho-D-galactonate <=> Pyruvate + D-Glyceraldehyde 3-phosphate (R01064, EC 4.1.2.21). Catalysed by 2-dehydro-3-deoxyphosphogalactonate aldolase: eda (PSCI_3816).
Step 4: D-Glyceraldehyde 3-phosphate <=> 3-Phospho-D-glyceroyl phosphate. Reaction R01061 (PSCI_0682, PSCI_3764), as in step 5 of module M00003.
Step 5: 3-Phospho-D-glyceroyl phosphate <=> 3-Phospho-D-glycerate. Reaction R01512 (pgk), as in step 4 of module M00003.

## Arginine succinyltransferase pathway, arginine => glutamate (module M00879, complete in this genome)
Step 1: L-Arginine <=> N2-Succinyl-L-arginine. Succinyl-CoA + L-Arginine <=> CoA + N2-Succinyl-L-arginine (R00832, EC 2.3.1.109). Catalysed by arginine N-succinyltransferase: PSCI_0164, PSCI_0165.
Step 2: N2-Succinyl-L-arginine <=> N2-Succinyl-L-ornithine. N2-Succinyl-L-arginine + 2 H2O <=> N2-Succinyl-L-ornithine + CO2 + 2 Ammonia (R04189, EC 3.5.3.23). Catalysed by succinylarginine dihydrolase: PSCI_0162.
Step 3: N2-Succinyl-L-ornithine <=> N-Succinyl-L-glutamate 5-semialdehyde. N2-Succinyl-L-ornithine + 2-Oxoglutarate <=> N-Succinyl-L-glutamate 5-semialdehyde + L-Glutamate (R04217, EC 2.6.1.81). Catalysed by succinylornithine aminotransferase: argD (PSCI_0166).
Step 4: N-Succinyl-L-glutamate 5-semialdehyde <=> N-Succinyl-L-glutamate. N-Succinyl-L-glutamate 5-semialdehyde + NAD+ + H2O <=> N-Succinyl-L-glutamate + NADH + H+ (R05049, EC 1.2.1.71). Catalysed by succinylglutamic semialdehyde dehydrogenase: astD (PSCI_0163).
Step 5: N-Succinyl-L-glutamate <=> L-Glutamate. N-Succinyl-L-glutamate + H2O <=> L-Glutamate + Succinate (R00411, EC 3.5.1.96). Catalysed by succinylglutamate desuccinylase: PSCI_0160.

## Molybdenum cofactor biosynthesis, GTP => molybdenum cofactor (module M00880, complete in this genome)
Step 1: GTP <=> (8S)-3',8-Cyclo-7,8-dihydroguanosine 5'-triphosphate. GTP + S-Adenosyl-L-methionine + Reduced acceptor <=> (8S)-3',8-Cyclo-7,8-dihydroguanosine 5'-triphosphate + 5'-Deoxyadenosine + L-Methionine + Acceptor (R09394, EC 4.1.99.22). Catalysed by GTP 3',8-cyclase: moaA (PSCI_4253).
Step 2: (8S)-3',8-Cyclo-7,8-dihydroguanosine 5'-triphosphate <=> Precursor Z. (8S)-3',8-Cyclo-7,8-dihydroguanosine 5'-triphosphate + H2O <=> Precursor Z + Diphosphate (R11372, EC 4.6.1.17). Catalysed by cyclic pyranopterin monophosphate synthase: moaC_2 (PSCI_0717).
Step 3: Precursor Z <=> Molybdopterin. Precursor Z + 2 Thiocarboxy-[sulfur-carrier protein] <=> Molybdopterin + 2 Sulfur-carrier protein (R09395, EC 2.8.1.12). Catalysed by molybdopterin synthase catalytic subunit: moaE (PSCI_0715).
Step 4: Molybdopterin <=> Adenylated molybdopterin. ATP + Molybdopterin <=> Diphosphate + Adenylated molybdopterin (R09726, EC 2.7.7.75). Catalysed by molybdopterin adenylyltransferase: PSCI_3917.
Step 5: Adenylated molybdopterin <=> Molybdoenzyme molybdenum cofactor. Adenylated molybdopterin + Molybdate <=> Molybdoenzyme molybdenum cofactor + AMP + H2O (R09735, EC 2.10.1.1). Catalysed by molybdopterin molybdotransferase: moeA (PSCI_3918).

## Pyrimidine degradation, uracil => 3-hydroxypropanoate (module M00939, complete in this genome)
Step 1: Uracil <=> (Z)-3-Ureidoacrylate peracid. Uracil + Reduced FMN + Oxygen <=> (Z)-3-Ureidoacrylate peracid + FMN (R09936, EC 1.14.99.46). Catalysed by pyrimidine oxygenase: PSCI_0304; flavin reductase: PSCI_0299, PSCI_5018.
Step 2: (Z)-3-Ureidoacrylate peracid <=> (Z)-3-Peroxyaminoacrylate. (Z)-3-Ureidoacrylate peracid + H2O <=> (Z)-3-Peroxyaminoacrylate + Carbamate (R09947, EC 3.5.1.110). Catalysed by ureidoacrylate peracid hydrolase: PSCI_0303.
Step 3: (Z)-3-Peroxyaminoacrylate <=> Aminoacrylate (R09982). Catalysed by aminoacrylate peracid reductase: PSCI_0302.
Step 4: Aminoacrylate <=> 3-Oxopropanoate. Aminoacrylate + H2O <=> 3-Oxopropanoate + Ammonia (R09983, EC 3.5.1.-). Catalysed by aminoacrylate hydrolase: PSCI_0301.
Step 5: 3-Oxopropanoate <=> 3-Hydroxypropanoate. 3-Hydroxypropanoate + NADP+ <=> 3-Oxopropanoate + NADPH + H+ (R09289, EC 1.1.1.-). Catalysed by 3-hydroxypropanoate dehydrogenase: PSCI_0300; 3-hydroxy acid dehydrogenase / malonic semialdehyde reductase: PSCI_2393.

## UDP-ManNAc3NAcA biosynthesis, UDP-GlcNAc => UDP-ManNAc3NAcA (module M01035, complete in this genome)
Step 1: UDP-N-acetyl-alpha-D-glucosamine <=> UDP-N-acetyl-2-amino-2-deoxy-D-glucuronate. UDP-N-acetyl-alpha-D-glucosamine + 2 NAD+ + H2O <=> UDP-N-acetyl-2-amino-2-deoxy-D-glucuronate + 2 NADH + 2 H+ (R00421, EC 1.1.1.136). Catalysed by UDP-N-acetyl-D-glucosamine dehydrogenase: PSCI_2865.
Step 2: UDP-N-acetyl-2-amino-2-deoxy-D-glucuronate <=> UDP-2-acetamido-2-deoxy-alpha-D-ribo-hex-3-uluronate. UDP-N-acetyl-2-amino-2-deoxy-D-glucuronate + NAD+ <=> UDP-2-acetamido-2-deoxy-alpha-D-ribo-hex-3-uluronate + NADH + H+ (R10140, EC 1.1.1.335). Catalysed by UDP-N-acetyl-2-amino-2-deoxyglucuronate dehydrogenase: PSCI_2866.
Step 3: UDP-2-acetamido-2-deoxy-alpha-D-ribo-hex-3-uluronate <=> UDP-2-acetamido-3-amino-2,3-dideoxy-alpha-D-glucuronate. UDP-2-acetamido-2-deoxy-alpha-D-ribo-hex-3-uluronate + L-Glutamate <=> UDP-2-acetamido-3-amino-2,3-dideoxy-alpha-D-glucuronate + 2-Oxoglutarate (R10141, EC 2.6.1.98). Catalysed by UDP-2-acetamido-2-deoxy-ribo-hexuluronate aminotransferase: PSCI_2868.
Step 4: UDP-2-acetamido-3-amino-2,3-dideoxy-alpha-D-glucuronate <=> UDP-2,3-diacetamido-2,3-dideoxy-alpha-D-glucuronate. Acetyl-CoA + UDP-2-acetamido-3-amino-2,3-dideoxy-alpha-D-glucuronate <=> CoA + UDP-2,3-diacetamido-2,3-dideoxy-alpha-D-glucuronate (R10100, EC 2.3.1.201). Catalysed by UDP-2-acetamido-3-amino-2,3-dideoxy-glucuronate N-acetyltransferase: PSCI_2867.
Step 5: UDP-2,3-diacetamido-2,3-dideoxy-alpha-D-glucuronate <=> UDP-2,3-diacetamido-2,3-dideoxy-alpha-D-mannuronate (R09600, EC 5.1.3.23). Catalysed by UDP-GlcNAc3NAcA epimerase: PSCI_2869.

## Adenine ribonucleotide biosynthesis, IMP => ADP,ATP (module M00049, complete in this genome)
Step 1: IMP <=> N6-(1,2-Dicarboxyethyl)-AMP. GTP + IMP + L-Aspartate <=> GDP + Orthophosphate + N6-(1,2-Dicarboxyethyl)-AMP (R01135, EC 6.3.4.4). Catalysed by adenylosuccinate synthase: PSCI_2368.
Step 2: N6-(1,2-Dicarboxyethyl)-AMP <=> AMP. N6-(1,2-Dicarboxyethyl)-AMP <=> Fumarate + AMP (R01083, EC 4.3.2.2). Catalysed by adenylosuccinate lyase: PSCI_5418.
Step 3: AMP <=> ADP. ATP + AMP <=> 2 ADP (R00127, EC 2.7.4.3). Catalysed by adenylate kinase: adk (PSCI_0111).
Step 4: ADP <=> ATP. ATP + NDP <=> ADP + Nucleoside triphosphate (R00331, EC 2.7.4.6). Catalysed by nucleoside-diphosphate kinase: ndk.

## CMP-KDO biosynthesis, ribulose-5P => CMP-KDO (module M00063, complete in this genome)
Step 1: D-Ribulose 5-phosphate <=> D-Arabinose 5-phosphate. D-Arabinose 5-phosphate <=> D-Ribulose 5-phosphate (R01530, EC 5.3.1.13). Catalysed by arabinose-5-phosphate isomerase: PSCI_2817.
Step 2: D-Arabinose 5-phosphate <=> 3-Deoxy-D-manno-octulosonate 8-phosphate. 3-Deoxy-D-manno-octulosonate 8-phosphate + Orthophosphate <=> Phosphoenolpyruvate + D-Arabinose 5-phosphate + H2O (R03254, EC 2.5.1.55). Catalysed by 2-dehydro-3-deoxyphosphooctonate aldolase (KDO 8-P synthase): PSCI_3171.
Step 3: 3-Deoxy-D-manno-octulosonate 8-phosphate <=> 3-Deoxy-D-manno-octulosonate. 3-Deoxy-D-manno-octulosonate 8-phosphate + H2O <=> 3-Deoxy-D-manno-octulosonate + Orthophosphate (R03350, EC 3.1.3.45). Catalysed by 3-deoxy-D-manno-octulosonate 8-phosphate phosphatase (KDO 8-P phosphatase): PSCI_2816.
Step 4: 3-Deoxy-D-manno-octulosonate <=> CMP-3-deoxy-D-manno-octulosonate. CTP + 3-Deoxy-D-manno-octulosonate <=> Diphosphate + CMP-3-deoxy-D-manno-octulosonate (R03351, EC 2.7.7.38). Catalysed by 3-deoxy-manno-octulosonate cytidylyltransferase (CMP-KDO synthetase): PSCI_0006.

## Histidine degradation, histidine => N-formiminoglutamate => glutamate (module M00045, complete in this genome)
Step 1: L-Histidine <=> Urocanate. L-Histidine <=> Urocanate + Ammonia (R01168, EC 4.3.1.3). Catalysed by histidine ammonia-lyase: PSCI_2256, PSCI_5077.
Step 2: Urocanate <=> 4-Imidazolone-5-propanoate. 4-Imidazolone-5-propanoate <=> Urocanate + H2O (R02914, EC 4.2.1.49). Catalysed by urocanate hydratase: PSCI_5078.
Step 3: 4-Imidazolone-5-propanoate <=> N-Formimino-L-glutamate. 4-Imidazolone-5-propanoate + H2O <=> N-Formimino-L-glutamate (R02288, EC 3.5.2.7). Catalysed by imidazolonepropionase: hutI (PSCI_5080).
Step 4: N-Formimino-L-glutamate <=> N-Formyl-L-glutamate. Reaction R02286. No gene is listed for this step.
Step 5: N-Formyl-L-glutamate <=> L-Glutamate. Reaction R00525. No gene is listed for this step.
* Alternative to steps 4-5: N-Formimino-L-glutamate <=> L-Glutamate. N-Formimino-L-glutamate + H2O <=> L-Glutamate + Formamide (R02285, EC 3.5.3.8). Catalysed by formiminoglutamase: PSCI_5079.

## Entner-Doudoroff pathway, glucose-6P => glyceraldehyde-3P + pyruvate (module M00008, complete in this genome)
Step 1: beta-D-Glucose 6-phosphate <=> D-Glucono-1,5-lactone 6-phosphate. Reaction R02736 (zwf-1, PSCI_4375), as in step 1 of module M00004.
Step 2: D-Glucono-1,5-lactone 6-phosphate <=> 6-Phospho-D-gluconate. Reaction R02035 (PSCI_0670, PSCI_4001, PSCI_5533), as in step 2 of module M00004.
Step 3: 6-Phospho-D-gluconate <=> 2-Dehydro-3-deoxy-6-phospho-D-gluconate. 6-Phospho-D-gluconate <=> 2-Dehydro-3-deoxy-6-phospho-D-gluconate + H2O (R02036, EC 4.2.1.12). Catalysed by phosphogluconate dehydratase: PSCI_0681.
Step 4: 2-Dehydro-3-deoxy-6-phospho-D-gluconate <=> D-Glyceraldehyde 3-phosphate + Pyruvate (R05605, EC 4.1.2.14). Catalysed by 2-dehydro-3-deoxyphosphogluconate aldolase / (4S)-4-hydroxy-2-oxoglutarate aldolase: PSCI_0669.

## Assimilatory sulfate reduction, sulfate => H2S (module M00176, complete in this genome)
Step 1: Sulfate <=> Adenylyl sulfate. ATP + Sulfate <=> Diphosphate + Adenylyl sulfate (R00529, EC 2.7.7.4). Catalysed by bifunctional enzyme CysN/CysC: PSCI_2831; sulfate adenylyltransferase subunit 2: PSCI_2830.
Step 2: Adenylyl sulfate <=> 3'-Phosphoadenylyl sulfate. ATP + Adenylyl sulfate <=> ADP + 3'-Phosphoadenylyl sulfate (R00509, EC 2.7.1.25). Catalysed by adenylylsulfate kinase: cysC (PSCI_4261); bifunctional enzyme CysN/CysC: PSCI_2831.
Step 3: 3'-Phosphoadenylyl sulfate <=> Sulfite. Thioredoxin + 3'-Phosphoadenylyl sulfate <=> Thioredoxin disulfide + Sulfite + Adenosine 3',5'-bisphosphate (R02021, EC 1.8.4.8). Catalysed by phosphoadenosine phosphosulfate reductase: PSCI_4842.
Step 4: Sulfite <=> Hydrogen sulfide. Hydrogen sulfide + 3 NADP+ + 3 H2O <=> Sulfite + 3 NADPH + 3 H+ (R00858, EC 1.8.1.2). Catalysed by sulfite reductase (NADPH) flavoprotein alpha-component: PSCI_2558; sulfite reductase (NADPH) hemoprotein beta-component: PSCI_4325.

## Glycine cleavage system (module M00621, complete in this genome)
Step 1: Glycine + Lipoylprotein <=> [Protein]-S8-aminomethyldihydrolipoyllysine + CO2 (R03425, EC 1.4.4.2). Catalysed by glycine cleavage system P protein (glycine dehydrogenase): PSCI_0691.
Step 2: [Protein]-S8-aminomethyldihydrolipoyllysine + Tetrahydrofolate <=> Dihydrolipoylprotein + 5,10-Methylenetetrahydrofolate + Ammonia (R04125, EC 2.1.2.10). Catalysed by glycine cleavage system T protein (aminomethyltransferase): PSCI_0692, gcvT (PSCI_1437).
Step 3: Dihydrolipoylprotein <=> Lipoylprotein. Dihydrolipoylprotein + NAD+ <=> Lipoylprotein + NADH + H+ (R03815, EC 1.8.1.4). Catalysed by dihydrolipoyl dehydrogenase: PSCI_3839.
Step 4: From the substrate of step 2: Glycine + Tetrahydrofolate <=> Ammonia + 5,10-Methylenetetrahydrofolate. Glycine + Tetrahydrofolate + NAD+ <=> 5,10-Methylenetetrahydrofolate + Ammonia + CO2 + NADH + H+ (R01221, EC 1.4.1.27). Catalysed by glycine cleavage system P protein (glycine dehydrogenase): PSCI_0691; dihydrolipoyl dehydrogenase: PSCI_3839; glycine cleavage system T protein (aminomethyltransferase): PSCI_0692, gcvT; glycine cleavage system H protein: PSCI_0690, PSCI_1436.

## Catechol ortho-cleavage, catechol => 3-oxoadipate (module M00568, complete in this genome)
Step 1: Catechol <=> cis,cis-Muconate. Catechol + Oxygen <=> cis,cis-Muconate (R00817, EC 1.13.11.1). Catalysed by catechol 1,2-dioxygenase: PSCI_4926.
Step 2: cis,cis-Muconate <=> (S)-5-Oxo-2,5-dihydrofuran-2-acetate (R06989, EC 5.5.1.1). Catalysed by muconate cycloisomerase: PSCI_4928.
Step 3: (S)-5-Oxo-2,5-dihydrofuran-2-acetate <=> 2-Oxo-2,3-dihydrofuran-5-acetate (R06990, EC 5.3.3.4). Catalysed by muconolactone D-isomerase: PSCI_4927.
Step 4: 2-Oxo-2,3-dihydrofuran-5-acetate <=> 3-Oxoadipate. 2-Oxo-2,3-dihydrofuran-5-acetate + H2O <=> 3-Oxoadipate (R02991, EC 3.1.1.24). Catalysed by 3-oxoadipate enol-lactonase: PSCI_3103, PSCI_4349.

## Leucine biosynthesis, 2-oxoisovalerate => 2-oxoisocaproate (module M00432, complete in this genome)
Step 1: 3-Methyl-2-oxobutanoic acid + Acetyl-CoA <=> alpha-Isopropylmalate. alpha-Isopropylmalate + CoA <=> Acetyl-CoA + 3-Methyl-2-oxobutanoic acid + H2O (R01213, EC 2.3.3.13). Catalysed by 2-isopropylmalate synthase: PSCI_0547.
Step 2: alpha-Isopropylmalate => (2R,3S)-3-Isopropylmalate. alpha-Isopropylmalate <=> 2-Isopropylmaleate + H2O (R03968, EC 4.2.1.33). Catalysed by 3-isopropylmalate/(R)-2-methylmalate dehydratase large subunit: PSCI_3810; 3-isopropylmalate/(R)-2-methylmalate dehydratase small subunit: leuD (PSCI_3811). Then: (2R,3S)-3-Isopropylmalate <=> 2-Isopropylmaleate + H2O (R04001, EC 4.2.1.33). Catalysed by 3-isopropylmalate/(R)-2-methylmalate dehydratase large subunit: PSCI_3810; 3-isopropylmalate/(R)-2-methylmalate dehydratase small subunit: leuD.
Step 3: (2R,3S)-3-Isopropylmalate <=> 4-Methyl-2-oxopentanoate. (2R,3S)-3-Isopropylmalate + NAD+ <=> (2S)-2-Isopropyl-3-oxosuccinate + NADH + H+ (R04426, EC 1.1.1.85). Catalysed by 3-isopropylmalate dehydrogenase: PSCI_3813. Then: 4-Methyl-2-oxopentanoate + CO2 <=> (2S)-2-Isopropyl-3-oxosuccinate (R01652). Non-enzymatic.

## Fatty acid biosynthesis, initiation (module M00082, complete in this genome)
Step 1: Acetyl-CoA <=> Malonyl-CoA. ATP + Acetyl-CoA + HCO3- <=> ADP + Orthophosphate + Malonyl-CoA (R00742, EC 6.4.1.2). Catalysed by acetyl-CoA carboxylase, biotin carboxylase subunit: PSCI_2428, accC2 (PSCI_4977); acetyl-CoA carboxylase carboxyl transferase subunit alpha: PSCI_3167; acetyl-CoA carboxylase carboxyl transferase subunit beta: PSCI_5577; acetyl-CoA carboxylase biotin carboxyl carrier protein: PSCI_2429, PSCI_4976, PSCI_4978; acetyl-CoA/propionyl-CoA/long-chain acyl-CoA carboxylase, biotin carboxylase, biotin carboxyl carrier protein: PSCI_2274.
Step 2: Malonyl-CoA <=> Malonyl-[acyl-carrier protein]. Malonyl-CoA + Acyl-carrier protein <=> CoA + Malonyl-[acyl-carrier protein] (R01626, EC 2.3.1.39). Catalysed by [acyl-carrier-protein] S-malonyltransferase: fabD (PSCI_5594).
Step 3: From the substrate of step 1: Acetyl-CoA <=> Acetyl-[acyl-carrier protein]. Reaction R01624. No gene is listed for this step.
Step 4: Acetyl-[acyl-carrier protein] + Malonyl-[acyl-carrier protein] <=> Acetoacetyl-[acp]. Reaction R04355 (PSCI_2248, PSCI_4905, fabF2, PSCI_2245, PSCI_5591), as in step 1 of module M00083.
* Alternative to steps 3-4: Acetyl-CoA + Malonyl-[acyl-carrier protein] <=> Acetoacetyl-[acp]. Acetyl-CoA + Malonyl-[acyl-carrier protein] <=> Acetoacetyl-[acp] + CoA + CO2 (R10707, EC 2.3.1.180). Catalysed by 3-oxoacyl-[acyl-carrier-protein] synthase III: PSCI_3464.

## dTDP-L-Rha biosynthesis, Glc-1P => dTDP-L-Rha (module M00793, complete in this genome)
Step 1: D-Glucose 1-phosphate <=> dTDP-glucose. dTTP + D-Glucose 1-phosphate <=> Diphosphate + dTDP-glucose (R02328, EC 2.7.7.24). Catalysed by glucose-1-phosphate thymidylyltransferase: rfbA1 (PSCI_1939).
Step 2: dTDP-glucose <=> dTDP-4-oxo-6-deoxy-D-glucose. dTDP-glucose <=> dTDP-4-oxo-6-deoxy-D-glucose + H2O (R06513, EC 4.2.1.46). Catalysed by dTDP-glucose 4,6-dehydratase: PSCI_1940.
Step 3: dTDP-4-oxo-6-deoxy-D-glucose <=> dTDP-4-dehydro-beta-L-rhamnose (R06514, EC 5.1.3.13). Catalysed by dTDP-4-dehydrorhamnose 3,5-epimerase: PSCI_1938, rfbC_2 (PSCI_3458).
Step 4: dTDP-4-dehydro-beta-L-rhamnose <=> dTDP-L-rhamnose. dTDP-L-rhamnose + NADP+ <=> dTDP-4-dehydro-beta-L-rhamnose + NADPH + H+ (R02777, EC 1.1.1.133). Catalysed by dTDP-4-dehydrorhamnose reductase: PSCI_1152, PSCI_1937.

## Lipoic acid biosynthesis, plants and bacteria, octanoyl-ACP => dihydrolipoyl-E2/H (module M00881, complete in this genome)
Step 1: Octanoyl-[acp] <=> [Lipoyl-carrier protein E2]-N6-octanoyl-L-lysine. Octanoyl-[acp] + Lipoyl-carrier protein E2 <=> [Lipoyl-carrier protein E2]-N6-octanoyl-L-lysine + Acyl-carrier protein (R12427, EC 2.3.1.181). Catalysed by lipoyl(octanoyl) transferase: PSCI_2580.
Step 2: [Lipoyl-carrier protein E2]-N6-octanoyl-L-lysine <=> Enzyme N6-(dihydrolipoyl)lysine. [Lipoyl-carrier protein E2]-N6-octanoyl-L-lysine + [Fe-S] cluster scaffold protein carrying a [4Fe-4S]2+ cluster + 2 S-Adenosyl-L-methionine + 2 Reduced [2Fe-2S] ferredoxin + 8 H+ <=> Enzyme N6-(dihydrolipoyl)lysine + [Fe-S] cluster scaffold protein + 2 Hydrogen sulfide + 4 Fe2+ + 2 L-Methionine + 2 5'-Deoxyadenosine + 2 Oxidized [2Fe-2S] ferredoxin (R12423, EC 2.8.1.8). Catalysed by lipoyl synthase: PSCI_2581.
Step 3: From the substrate of step 1: Octanoyl-[acp] <=> [Glycine cleavage system H]-N6-octanoyl-L-lysine. Octanoyl-[acp] + Glycine cleavage system H <=> [Glycine cleavage system H]-N6-octanoyl-L-lysine + Acyl-carrier protein (R12428, EC 2.3.1.181). Catalysed by lipoyl(octanoyl) transferase: PSCI_2580.
Step 4: [Glycine cleavage system H]-N6-octanoyl-L-lysine <=> Dihydrolipoylprotein. [Glycine cleavage system H]-N6-octanoyl-L-lysine + [Fe-S] cluster scaffold protein carrying a [4Fe-4S]2+ cluster + 2 S-Adenosyl-L-methionine + 2 Reduced [2Fe-2S] ferredoxin + 8 H+ <=> Dihydrolipoylprotein + [Fe-S] cluster scaffold protein + 2 Hydrogen sulfide + 4 Fe2+ + 2 L-Methionine + 2 5'-Deoxyadenosine + 2 Oxidized [2Fe-2S] ferredoxin (R12424, EC 2.8.1.8). Catalysed by lipoyl synthase: PSCI_2581.

## Guanine ribonucleotide degradation, GMP => Urate (module M00959, complete in this genome)
Step 1: GMP <=> Guanosine. GMP + H2O <=> Guanosine + Orthophosphate (R01227, EC 3.1.3.5, 3.1.3.-). Catalysed by 5'/3'-nucleotidase: surE; GMP/IMP 5'-nucleotidase: PSCI_1931.
Step 2: Guanosine <=> Guanine. Guanosine + Orthophosphate <=> Guanine + alpha-D-Ribose 1-phosphate (R02147, EC 2.4.2.1). Catalysed by purine-nucleoside/S-methyl-5'-thioadenosine phosphorylase / adenosine deaminase: PSCI_1003; purine/pyrimidine-nucleoside phosphorylase: PSCI_3675.
Step 3: Guanine <=> Xanthine. Guanine + H2O <=> Xanthine + Ammonia (R01676, EC 3.5.4.3). Catalysed by guanine deaminase: PSCI_3631.
Step 4: Xanthine <=> Urate. Reaction R02103 (PSCI_5026, PSCI_5027, PSCI_5028), as in step 7 of module M00958.

## UDP-MurNAc biosynthesis, anhMurNAc => UDP-MurNAc (module M00996, complete in this genome)
Step 1: 1,6-Anhydro-N-acetyl-beta-muramate <=> N-Acetylmuramic acid 6-phosphate. ATP + 1,6-Anhydro-N-acetyl-beta-muramate + H2O <=> ADP + N-Acetylmuramic acid 6-phosphate (R12755, EC 2.7.1.170). Catalysed by anhydro-N-acetylmuramic acid kinase: anmK (PSCI_1209).
Step 2: N-Acetylmuramic acid 6-phosphate <=> N-Acetylmuramate. N-Acetylmuramic acid 6-phosphate + H2O <=> N-Acetylmuramate + Orthophosphate (R11785, EC 3.1.3.105). Catalysed by N-acetyl-D-muramate 6-phosphate phosphatase: PSCI_0352.
Step 3: N-Acetylmuramate <=> N-Acetylmuramic acid alpha-1-phosphate. N-Acetylmuramate + ATP <=> N-Acetylmuramic acid alpha-1-phosphate + ADP (R11024, EC 2.7.1.221). Catalysed by N-acetylmuramate 1-kinase: PSCI_1235.
Step 4: N-Acetylmuramic acid alpha-1-phosphate <=> UDP-N-acetylmuramate. N-Acetylmuramic acid alpha-1-phosphate + UTP <=> UDP-N-acetylmuramate + Diphosphate (R11025, EC 2.7.7.99). Catalysed by N-acetyl-alpha-D-muramate 1-phosphate uridylyltransferase: PSCI_1234.

## Serine biosynthesis, glycerate-3P => serine (module M00020, complete in this genome)
Step 1: 3-Phospho-D-glycerate <=> 3-Phosphonooxypyruvate. 3-Phospho-D-glycerate + NAD+ <=> 3-Phosphonooxypyruvate + NADH + H+ (R01513, EC 1.1.1.95). Catalysed by D-3-phosphoglycerate dehydrogenase / 2-oxoglutarate reductase: serA2 (PSCI_1784), PSCI_1964, PSCI_4467, PSCI_5122.
Step 2: 3-Phosphonooxypyruvate <=> O-Phospho-L-serine. O-Phospho-L-serine + 2-Oxoglutarate <=> 3-Phosphonooxypyruvate + L-Glutamate (R04173, EC 2.6.1.52). Catalysed by phosphoserine aminotransferase: serC.
Step 3: O-Phospho-L-serine <=> L-Serine. O-Phospho-L-serine + H2O <=> L-Serine + Orthophosphate (R00582, EC 3.1.3.3). Catalysed by phosphoserine phosphatase: PSCI_2347; phosphoserine / homoserine phosphotransferase: thrH.

## Phenylalanine biosynthesis, chorismate => phenylpyruvate => phenylalanine (module M00024, complete in this genome)
Step 1: Chorismate <=> Prephenate (R01715, EC 5.4.99.5). Catalysed by chorismate mutase / prephenate dehydratase: PSCI_0346.
Step 2: Prephenate <=> Phenylpyruvate. Prephenate <=> Phenylpyruvate + H2O + CO2 (R01373, EC 4.2.1.51, 4.2.1.91). Catalysed by cyclohexadienyl dehydratase: PSCI_0626; chorismate mutase / prephenate dehydratase: PSCI_0346.
Step 3: Phenylpyruvate <=> L-Phenylalanine. L-Phenylalanine + 2-Oxoglutarate <=> Phenylpyruvate + L-Glutamate (R00694, EC 2.6.1.1, 2.6.1.57, 2.6.1.9). Catalysed by aspartate aminotransferase: PSCI_0119, PSCI_4456, aata3 (PSCI_4985); histidinol-phosphate aminotransferase: PSCI_2827; aromatic-amino-acid transaminase: PSCI_1339, PSCI_3803.

## Tyrosine biosynthesis, chorismate => arogenate => tyrosine (module M00040, complete in this genome)
Step 1: Chorismate <=> Prephenate. Reaction R01715 (PSCI_0346), as in step 1 of module M00024.
Step 2: Prephenate <=> L-Arogenate. Oxaloacetate + L-Arogenate <=> L-Aspartate + Prephenate (R01731, EC 2.6.1.57). Catalysed by aromatic-amino-acid transaminase: PSCI_1339, PSCI_3803.
Step 3: L-Arogenate <=> L-Tyrosine. L-Arogenate + NAD+ <=> L-Tyrosine + CO2 + NADH + H+ (R00732, EC 1.3.1.43). Catalysed by cyclohexadieny/prephenate dehydrogenase / 3-phosphoshikimate 1-carboxyvinyltransferase: PSCI_0345.

## Proline biosynthesis, glutamate => proline (module M00015, complete in this genome)
Step 1: L-Glutamate <=> L-Glutamyl 5-phosphate. ATP + L-Glutamate <=> ADP + L-Glutamyl 5-phosphate (R00239, EC 2.7.2.11). Catalysed by glutamate 5-kinase: PSCI_1027.
Step 2: L-Glutamyl 5-phosphate <=> L-Glutamate 5-semialdehyde. L-Glutamate 5-semialdehyde + Orthophosphate + NADP+ <=> L-Glutamyl 5-phosphate + NADPH + H+ (R03313, EC 1.2.1.41). Catalysed by glutamate-5-semialdehyde dehydrogenase: proA (PSCI_2570).
Step 3: L-Glutamate 5-semialdehyde <=> (S)-1-Pyrroline-5-carboxylate. L-Glutamate 5-semialdehyde <=> (S)-1-Pyrroline-5-carboxylate + H2O (R03314). Non-enzymatic.
Step 4: (S)-1-Pyrroline-5-carboxylate <=> L-Proline. L-Proline + NADP+ <=> (S)-1-Pyrroline-5-carboxylate + NADPH + H+ (R01251, EC 1.5.1.2). Catalysed by pyrroline-5-carboxylate reductase: proC_2 (PSCI_0916), PSCI_2003.

## UDP-Glc biosynthesis, Glc => UDP-Glc (module M00549, complete in this genome)
Step 1: alpha-D-Glucose <=> alpha-D-Glucose 6-phosphate. ATP + alpha-D-Glucose <=> ADP + alpha-D-Glucose 6-phosphate (R01786, EC 2.7.1.2). Catalysed by glucokinase: glk (PSCI_0680).
Step 2: alpha-D-Glucose 6-phosphate <=> D-Glucose 1-phosphate. D-Glucose 1-phosphate <=> alpha-D-Glucose 6-phosphate (R00959, EC 5.4.2.2). Catalysed by phosphoglucomutase: PSCI_4208; phosphomannomutase / phosphoglucomutase: PSCI_1587.
Step 3: D-Glucose 1-phosphate <=> UDP-glucose. UTP + D-Glucose 1-phosphate <=> Diphosphate + UDP-glucose (R00289, EC 2.7.7.9). Catalysed by UTP--glucose-1-phosphate uridylyltransferase: PSCI_4384.

## Betaine biosynthesis, choline => betaine (module M00555, complete in this genome)
Step 1: Choline <=> Betaine aldehyde. Choline + Acceptor <=> Betaine aldehyde + Reduced acceptor (R01025, EC 1.1.99.1). Catalysed by choline dehydrogenase: betA (PSCI_4406).
Step 2: Betaine aldehyde <=> Betaine. Betaine aldehyde + NAD+ + H2O <=> Betaine + NADH + 2 H+ (R02565, EC 1.2.1.8). Catalysed by betaine-aldehyde dehydrogenase: PSCI_0445, PSCI_2443, PSCI_4407. Alternatively: Betaine aldehyde + NADP+ + H2O <=> Betaine + NADPH + 2 H+ (R02566, EC 1.2.1.8). Catalysed by betaine-aldehyde dehydrogenase: PSCI_0445, PSCI_2443, PSCI_4407.

## Dissimilatory nitrate reduction, nitrate => ammonia (module M00530, complete in this genome)
Step 1: Nitrate <=> Nitrite. Nitrite + Acceptor + H2O <=> Nitrate + Reduced acceptor (R00798, EC 1.7.99.-). Catalysed by nitrate reductase / nitrite oxidoreductase, alpha subunit: PSCI_4163; nitrate reductase / nitrite oxidoreductase, beta subunit: PSCI_4162; assimilatory nitrate reductase catalytic subunit: PSCI_3873; nitrate reductase gamma subunit: PSCI_4160. Alternatively: Nitrate + Hydroquinone <=> Nitrite + Quinone + H2O (R09497, EC 1.7.5.1). Catalysed by nitrate reductase / nitrite oxidoreductase, alpha subunit: PSCI_4163; nitrate reductase / nitrite oxidoreductase, beta subunit: PSCI_4162; nitrate reductase gamma subunit: PSCI_4160.
Step 2: Nitrite <=> Ammonia. Ammonia + 3 NAD+ + 2 H2O <=> Nitrite + 3 NADH + 3 H+ (R00787, EC 1.7.1.15). Catalysed by nitrite reductase (NADH) large subunit: PSCI_3874, PSCI_5132; nitrite reductase (NADH) small subunit: PSCI_5133.
